# Biosynthesis of secondary metabolites - Capsulimonas corticalis (part 2 of 2)
KEGG pathway ccot01110
Organism: Capsulimonas corticalis (Prokaryotes > Bacteria > Armatimonadota > Capsulimonas)
Genes are placed on KEGG's reference pathway by orthology. The organism may not use every step.

## Further reactions
Acyl-carrier protein + Malonyl-CoA <=> Malonyl-[acyl-carrier protein]. Malonyl-CoA + Acyl-carrier protein <=> CoA + Malonyl-[acyl-carrier protein] (R01626, EC 2.3.1.39). Catalysed by [acyl-carrier-protein] S-malonyltransferase: CCAX7_42900.
Acetyl-CoA <=> Malonyl-CoA. ATP + Acetyl-CoA + HCO3- <=> ADP + Orthophosphate + Malonyl-CoA (R00742, EC 6.4.1.2). Catalysed by acetyl-CoA carboxylase, biotin carboxylase subunit: accC1 (CCAX7_27310); acetyl-CoA carboxylase carboxyl transferase subunit alpha: accA (CCAX7_29850); acetyl-CoA carboxylase carboxyl transferase subunit beta: accD (CCAX7_29840); acetyl-CoA carboxylase biotin carboxyl carrier protein: CCAX7_59070.
Acetate <=> Acetyl-CoA. ATP + Acetate + CoA <=> AMP + Diphosphate + Acetyl-CoA (R00235, EC 6.2.1.1). Catalysed by acetyl-CoA synthetase: CCAX7_47600.
cis-beta-D-Glucosyl-2-hydroxycinnamate <=> cis-2-Hydroxycinnamate. cis-beta-D-Glucosyl-2-hydroxycinnamate + H2O <=> cis-2-Hydroxycinnamate + D-Glucose (R04998, EC 3.2.1.21). Catalysed by beta-glucosidase: bglX (CCAX7_19930), CCAX7_23010, CCAX7_40950, CCAX7_57240, CCAX7_57250, CCAX7_63570; beta-glucosidase: bgl (CCAX7_002830).
Malonyl-CoA <=> Dodecanoyl-[acyl-carrier protein]. Malonyl-CoA + Acetyl-CoA <=> Dodecanoyl-[acyl-carrier protein] (R11671). Catalysed by 3-oxoacyl-[acyl-carrier protein] reductase: CCAX7_001610, CCAX7_004440, fabG_1 (CCAX7_007030), CCAX7_10020, CCAX7_12130, fabG_3 (CCAX7_28080), CCAX7_31450, fabG_4 (CCAX7_42910), CCAX7_47220, CCAX7_47990, CCAX7_52250; enoyl-[acyl-carrier protein] reductase I: fabI (CCAX7_43540); [acyl-carrier-protein] S-malonyltransferase: CCAX7_42900.
L-Aspartate <=> Oxaloacetate. L-Aspartate + 2-Oxoglutarate <=> Oxaloacetate + L-Glutamate (R00355, EC 2.6.1.1). Catalysed by aspartate aminotransferase: CCAX7_38040.
Oxaloacetate <=> Phosphoenolpyruvate. ATP + Oxaloacetate <=> ADP + Phosphoenolpyruvate + CO2 (R00341, EC 4.1.1.49). Catalysed by phosphoenolpyruvate carboxykinase (ATP): pckA2 (CCAX7_58990).
Pyruvate <=> Phosphoenolpyruvate. ATP + Pyruvate <=> ADP + Phosphoenolpyruvate (R00200, EC 2.7.1.40). Catalysed by pyruvate kinase: pyk (CCAX7_34770).
Pyruvate <=> Acetyl-CoA. Pyruvate + CoA + NAD+ <=> Acetyl-CoA + CO2 + NADH + H+ (R00209, EC 1.2.1.104). Catalysed by pyruvate dehydrogenase E1 component subunit alpha: pdhA (CCAX7_31030); pyruvate dehydrogenase E1 component subunit beta: pdhB (CCAX7_31040); dihydrolipoyl dehydrogenase: CCAX7_38290; pyruvate dehydrogenase E2 component (dihydrolipoyllysine-residue acetyltransferase): CCAX7_31050.
Oxaloacetate <=> Phosphoenolpyruvate. GTP + Oxaloacetate <=> GDP + Phosphoenolpyruvate + CO2 (R00431, EC 4.1.1.32). Catalysed by phosphoenolpyruvate carboxykinase (GTP): pckG (CCAX7_44930).
Oxaloacetate <=> Phosphoenolpyruvate. ITP + Oxaloacetate <=> IDP + Phosphoenolpyruvate + CO2 (R00726, EC 4.1.1.32). Catalysed by phosphoenolpyruvate carboxykinase (GTP): pckG.
4-Coumarate <=> 4-Hydroxystyrene. 4-Coumarate <=> 4-Hydroxystyrene + CO2 (R02952, EC 4.1.1.102). Catalysed by flavin prenyltransferase: ubiX.
Sinapyl alcohol <=> Syringyl lignin (R03919, EC 1.11.1.21). Catalysed by catalase-peroxidase: katG (CCAX7_45710).
Dopamine <=> 3,4-Dihydroxyphenylacetaldehyde. Dopamine + H2O + Oxygen <=> 3,4-Dihydroxyphenylacetaldehyde + Ammonia + Hydrogen peroxide (R04300, EC 1.4.3.21). Catalysed by primary-amine oxidase: CCAX7_007060.
L-Tyrosine <=> 3-(4-Hydroxyphenyl)pyruvate. L-Tyrosine + 2-Oxoglutarate <=> 3-(4-Hydroxyphenyl)pyruvate + L-Glutamate (R00734, EC 2.6.1.1, 2.6.1.9). Catalysed by aspartate aminotransferase: CCAX7_38040; histidinol-phosphate aminotransferase: hisC.
Coniferyl alcohol <=> Guaiacyl lignin (R02596, EC 1.11.1.21). Catalysed by catalase-peroxidase: katG.
4-Coumaryl alcohol <=> p-Hydroxyphenyl lignin (R04007, EC 1.11.1.21). Catalysed by catalase-peroxidase: katG.
Dimethylallyl diphosphate <=> tRNA containing 6-isopentenyladenosine. Dimethylallyl diphosphate + tRNA adenine <=> Diphosphate + tRNA containing 6-isopentenyladenosine (R01122, EC 2.5.1.75). Catalysed by tRNA dimethylallyltransferase: miaA (CCAX7_38100).
Dimethylallyl diphosphate <=> 1-Hydroxy-2-methyl-2-butenyl 4-diphosphate. Dimethylallyl diphosphate + 2 Oxidized ferredoxin + H2O <=> 1-Hydroxy-2-methyl-2-butenyl 4-diphosphate + 2 Reduced ferredoxin + 2 H+ (R08210, EC 1.17.7.4). Catalysed by 4-hydroxy-3-methylbut-2-en-1-yl diphosphate reductase: ispH.
Chorismate <=> 3-[(1-Carboxyvinyl)oxy]benzoate. Chorismate <=> 3-[(1-Carboxyvinyl)oxy]benzoate + H2O (R10666, EC 4.2.1.151). Catalysed by chorismate dehydratase: mqnA (CCAX7_42040).
3-[(1-Carboxyvinyl)oxy]benzoate <=> 6-Amino-6-deoxyfutalosine. S-Adenosyl-L-methionine + 3-[(1-Carboxyvinyl)oxy]benzoate + H2O <=> 6-Amino-6-deoxyfutalosine + L-Methionine + HCO3- (R10667, EC 2.5.1.120). Catalysed by aminodeoxyfutalosine synthase: mqnE (CCAX7_39870).
Dehypoxanthine futalosine <=> Cyclic dehypoxanthine futalosine. Dehypoxanthine futalosine + S-Adenosyl-L-methionine <=> Cyclic dehypoxanthine futalosine + 5'-Deoxyadenosine + L-Methionine (R08588, EC 1.21.98.1). Catalysed by cyclic dehypoxanthinyl futalosine synthase: mqnC (CCAX7_39880).
Cyclic dehypoxanthine futalosine <=> 1,4-Dihydroxy-6-naphthoate. Cyclic dehypoxanthine futalosine <=> 1,4-Dihydroxy-6-naphthoate + Glycerone (R08589, EC 4.1.99.29). Catalysed by 5,8-dihydroxy-2-naphthoate synthase: mqnD (CCAX7_40330).
Menaquinone <=> Menaquinol. Menaquinone + H+ + NADH <=> Menaquinol + NAD+ (R02964, EC 1.6.5.2). Catalysed by NAD(P)H dehydrogenase (quinone): CCAX7_004020; NAD(P)H dehydrogenase (quinone): wrbA (CCAX7_25030), CCAX7_53010; NAD(P)H dehydrogenase (quinone): CCAX7_53670.
Phylloquinol <=> Phylloquinone. Phylloquinone + NADH + H+ <=> Phylloquinol + NAD+ (R03816, EC 1.6.5.2). Catalysed by NAD(P)H dehydrogenase (quinone): CCAX7_004020; NAD(P)H dehydrogenase (quinone): wrbA, CCAX7_53010; NAD(P)H dehydrogenase (quinone): CCAX7_53670.
2-Oxoglutarate <=> Succinyl-CoA. 2-Oxoglutarate + CoA + NAD+ <=> Succinyl-CoA + CO2 + NADH + H+ (R08549, EC 1.2.1.105). Catalysed by 2-oxoglutarate dehydrogenase E1 component: CCAX7_38990; dihydrolipoyl dehydrogenase: CCAX7_38290; 2-oxoglutarate dehydrogenase E2 component (dihydrolipoamide succinyltransferase): CCAX7_39000.
L-Glutamate <=> 2-Oxoglutarate. 2 L-Glutamate + NADP+ <=> L-Glutamine + 2-Oxoglutarate + NADPH + H+ (R00114, EC 1.4.1.13). Catalysed by glutamate synthase (NADPH) large chain: gltS (CCAX7_40280).
L-Glutamate <=> L-Glutamyl 5-phosphate. ATP + L-Glutamate <=> ADP + L-Glutamyl 5-phosphate (R00239, EC 2.7.2.11). Catalysed by glutamate 5-kinase: proB (CCAX7_37870).
L-Glutamate <=> N-Acetyl-L-glutamate. Acetyl-CoA + L-Glutamate <=> CoA + N-Acetyl-L-glutamate (R00259, EC 2.3.1.1). Catalysed by glutamate N-acetyltransferase / amino-acid N-acetyltransferase: argJ (CCAX7_006830).
N-Acetyl-L-glutamate <=> N-Acetyl-L-glutamate 5-phosphate. ATP + N-Acetyl-L-glutamate <=> ADP + N-Acetyl-L-glutamate 5-phosphate (R02649, EC 2.7.2.8). Catalysed by acetylglutamate kinase: argB (CCAX7_006800).
3-Phospho-D-glycerate <=> 3-Phospho-D-glyceroyl phosphate. ATP + 3-Phospho-D-glycerate <=> ADP + 3-Phospho-D-glyceroyl phosphate (R01512, EC 2.7.2.3). Catalysed by phosphoglycerate kinase: pgk (CCAX7_22530).
3-Phospho-D-glycerate <=> 3-Phosphonooxypyruvate. 3-Phospho-D-glycerate + NAD+ <=> 3-Phosphonooxypyruvate + NADH + H+ (R01513, EC 1.1.1.95). Catalysed by D-3-phosphoglycerate dehydrogenase / 2-oxoglutarate reductase: serA (CCAX7_15670).
L-Serine <=> Pyruvate. L-Serine <=> Pyruvate + Ammonia (R00220, EC 4.3.1.19). Catalysed by threonine dehydratase: CCAX7_13590, ilvA (CCAX7_53620), CCAX7_60720.
L-Serine <=> O-Phospho-L-serine. O-Phospho-L-serine + H2O <=> L-Serine + Orthophosphate (R00582, EC 3.1.3.3). Catalysed by phosphoserine phosphatase: CCAX7_38490.
O-Phospho-L-serine <=> 3-Phosphonooxypyruvate. O-Phospho-L-serine + 2-Oxoglutarate <=> 3-Phosphonooxypyruvate + L-Glutamate (R04173, EC 2.6.1.52). Catalysed by phosphoserine aminotransferase: serC (CCAX7_15680).
L-Homocysteine <=> L-Methionine. 5-Methyltetrahydrofolate + L-Homocysteine <=> Tetrahydrofolate + L-Methionine (R00946, EC 2.1.1.13). Catalysed by 5-methyltetrahydrofolate--homocysteine methyltransferase: metH (CCAX7_34050).
2-(2'-Methylthio)ethylmalic acid <=> 3-(2'-Methylthio)ethylmalic acid (R08620, EC 4.2.1.170). Catalysed by 3-isopropylmalate/(R)-2-methylmalate dehydratase large subunit: leuC.
2-Oxo-5-methylthiopentanoic acid <=> Homomethionine. 2-Oxo-5-methylthiopentanoic acid + L-Amino acid <=> Homomethionine + 2-Oxo acid (R08622, EC 2.6.1.-). Catalysed by branched-chain amino acid aminotransferase: CCAX7_34210.
L-Homocysteine <=> L-Methionine. 5-Methyltetrahydropteroyltri-L-glutamate + L-Homocysteine <=> Tetrahydropteroyltri-L-glutamate + L-Methionine (R04405, EC 2.1.1.14). Catalysed by 5-methyltetrahydropteroyltriglutamate--homocysteine methyltransferase: metE (CCAX7_27720).
D-Glycerate <=> 2-Phospho-D-glycerate. D-Glycerate + ATP <=> 2-Phospho-D-glycerate + ADP (R08572, EC 2.7.1.165). Catalysed by glycerate 2-kinase: CCAX7_13500.
2-Phospho-D-glycerate <=> Phosphoenolpyruvate. 2-Phospho-D-glycerate <=> Phosphoenolpyruvate + H2O (R00658, EC 4.2.1.11). Catalysed by enolase 1/2/3: eno (CCAX7_31300).
2-Phospho-D-glycerate <=> 3-Phospho-D-glycerate (R01518, EC 5.4.2.11, 5.4.2.12). Catalysed by 2,3-bisphosphoglycerate-dependent phosphoglycerate mutase: gpmA (CCAX7_12860); 2,3-bisphosphoglycerate-independent phosphoglycerate mutase: CCAX7_59010.
Ammonia <=> L-Glutamine. L-Glutamine + H2O <=> L-Glutamate + Ammonia (R00256, EC 3.5.1.2, 6.3.5.5). Catalysed by carbamoyl-phosphate synthase large subunit: CCAX7_49360; carbamoyl-phosphate synthase small subunit: carA; phosphoribosylformylglycinamidine synthase subunit PurQ / glutaminase: purQ (CCAX7_28530).
L-Proline <=> (S)-1-Pyrroline-5-carboxylate. L-Proline + NAD+ <=> (S)-1-Pyrroline-5-carboxylate + NADH + H+ (R01248, EC 1.5.1.2). Catalysed by pyrroline-5-carboxylate reductase: CCAX7_39480.
L-Proline <=> (S)-1-Pyrroline-5-carboxylate. L-Proline + NADP+ <=> (S)-1-Pyrroline-5-carboxylate + NADPH + H+ (R01251, EC 1.5.1.2). Catalysed by pyrroline-5-carboxylate reductase: CCAX7_39480.
L-Proline <=> (S)-1-Pyrroline-5-carboxylate. L-Proline + Quinone <=> (S)-1-Pyrroline-5-carboxylate + Hydroquinone (R01253, EC 1.5.5.2). Catalysed by RHH-type transcriptional regulator, proline utilization regulon repressor / proline dehydrogenase / delta 1-pyrroline-5-carboxylate dehydrogenase: putA (CCAX7_13610).
ATP + Glycerol <=> ADP + sn-Glycerol 3-phosphate (R00847, EC 2.7.1.30). Catalysed by glycerol kinase: glpK2 (CCAX7_008930).
1,2-Diacyl-sn-glycerol <=> Phosphatidate. ATP + 1,2-Diacyl-sn-glycerol <=> ADP + Phosphatidate (R02240, EC 2.7.1.107). Catalysed by diacylglycerol kinase (ATP): CCAX7_42240.
ADP <=> ATP. ATP + NDP <=> ADP + Nucleoside triphosphate (R00331, EC 2.7.4.6). Catalysed by nucleoside-diphosphate kinase: ndk (CCAX7_58750).
L-Ornithine <=> L-Glutamate 5-semialdehyde. L-Ornithine + 2-Oxoglutarate <=> L-Glutamate 5-semialdehyde + L-Glutamate (R00667, EC 2.6.1.13). Catalysed by ornithine--oxo-acid transaminase: rocD (CCAX7_63330).
N-Acetyl-L-glutamate 5-semialdehyde <=> N-Acetyl-L-glutamate 5-phosphate. N-Acetyl-L-glutamate 5-semialdehyde + Orthophosphate + NADP+ <=> N-Acetyl-L-glutamate 5-phosphate + NADPH + H+ (R03443, EC 1.2.1.38). Catalysed by N-acetyl-gamma-glutamyl-phosphate reductase: argC (CCAX7_006850).
N-Methylputrescine <=> 1-Methylpyrrolinium. N-Methylputrescine + Oxygen + H+ <=> 1-Methylpyrrolinium + Hydrogen peroxide + Ammonia (R04027, EC 1.4.3.21). Catalysed by primary-amine oxidase: CCAX7_007060.
sn-Glycerol 3-phosphate <=> Glycerone phosphate. sn-Glycerol 3-phosphate + NAD+ <=> Glycerone phosphate + NADH + H+ (R00842, EC 1.1.1.94). Catalysed by glycerol-3-phosphate dehydrogenase (NAD(P)+): gpsA (CCAX7_33520).
sn-Glycerol 3-phosphate <=> Glycerone phosphate. sn-Glycerol 3-phosphate + NADP+ <=> Glycerone phosphate + NADPH + H+ (R00844, EC 1.1.1.94). Catalysed by glycerol-3-phosphate dehydrogenase (NAD(P)+): gpsA.
sn-Glycerol 3-phosphate <=> 1-Acyl-sn-glycerol 3-phosphate. Acyl phosphate + sn-Glycerol 3-phosphate <=> 1-Acyl-sn-glycerol 3-phosphate + Orthophosphate (R12241, EC 2.3.1.275). Catalysed by acyl phosphate:glycerol-3-phosphate acyltransferase: plsY2 (CCAX7_28400).
D-Ribulose 5-phosphate <=> D-Xylulose 5-phosphate (R01529, EC 5.1.3.1). Catalysed by ribulose-phosphate 3-epimerase: rpe (CCAX7_33110).
2-Polyprenyl-6-methoxy-1,4-benzoquinone <=> 2-Polyprenyl-3-methyl-6-methoxy-1,4-benzoquinone. 2-Polyprenyl-6-methoxy-1,4-benzoquinone + S-Adenosyl-L-methionine <=> 2-Polyprenyl-3-methyl-6-methoxy-1,4-benzoquinone + S-Adenosyl-L-homocysteine (R08774). Catalysed by demethylmenaquinone methyltransferase / 2-methoxy-6-polyprenyl-1,4-benzoquinol methylase: menG.
D-Fructose 6-phosphate <=> D-Fructose 1,6-bisphosphate. ATP + D-Fructose 6-phosphate <=> ADP + D-Fructose 1,6-bisphosphate (R00756, EC 2.7.1.11). Catalysed by ATP-dependent phosphofructokinase / diphosphate-dependent phosphofructokinase: pfp (CCAX7_47230).
D-Fructose 1,6-bisphosphate <=> Glycerone phosphate + D-Glyceraldehyde 3-phosphate (R01068, EC 4.1.2.13). Catalysed by fructose-bisphosphate aldolase, class I: CCAX7_29210; fructose-bisphosphate aldolase, class II: CCAX7_21090.
D-Glyceraldehyde 3-phosphate <=> Glycerone phosphate (R01015, EC 5.3.1.1). Catalysed by triosephosphate isomerase (TIM): tpiA (CCAX7_49840).
D-Glyceraldehyde 3-phosphate <=> 3-Phospho-D-glyceroyl phosphate. D-Glyceraldehyde 3-phosphate + Orthophosphate + NAD+ <=> 3-Phospho-D-glyceroyl phosphate + NADH + H+ (R01061, EC 1.2.1.12). Catalysed by glyceraldehyde 3-phosphate dehydrogenase (phosphorylating): CCAX7_21400, CCAX7_22380.
D-Glyceraldehyde 3-phosphate + D-Fructose 6-phosphate <=> D-Erythrose 4-phosphate + D-Xylulose 5-phosphate. D-Fructose 6-phosphate + D-Glyceraldehyde 3-phosphate <=> D-Erythrose 4-phosphate + D-Xylulose 5-phosphate (R01067, EC 2.2.1.1). Catalysed by transketolase: CCAX7_43310.
D-Glyceraldehyde 3-phosphate + Sedoheptulose 7-phosphate <=> D-Xylulose 5-phosphate + D-Ribose 5-phosphate. Sedoheptulose 7-phosphate + D-Glyceraldehyde 3-phosphate <=> D-Ribose 5-phosphate + D-Xylulose 5-phosphate (R01641, EC 2.2.1.1). Catalysed by transketolase: CCAX7_43310.
D-Ribose 5-phosphate <=> 5-Phospho-alpha-D-ribose 1-diphosphate. ATP + D-Ribose 5-phosphate <=> AMP + 5-Phospho-alpha-D-ribose 1-diphosphate (R01049, EC 2.7.6.1). Catalysed by ribose-phosphate pyrophosphokinase: CCAX7_005180, CCAX7_25800.
D-Ribose 5-phosphate <=> D-Ribulose 5-phosphate (R01056, EC 5.3.1.6). Catalysed by ribose 5-phosphate isomerase A: rpiA (CCAX7_13060).
D-Glyceraldehyde 3-phosphate + Sedoheptulose 7-phosphate <=> D-Erythrose 4-phosphate + D-Fructose 6-phosphate. Sedoheptulose 7-phosphate + D-Glyceraldehyde 3-phosphate <=> D-Erythrose 4-phosphate + D-Fructose 6-phosphate (R08575, EC 2.2.1.2). Catalysed by transaldolase: tal_1 (CCAX7_14160), tal_2 (CCAX7_48260).
D-Fructose 6-phosphate <=> D-Fructose 1,6-bisphosphate. Diphosphate + D-Fructose 6-phosphate <=> Orthophosphate + D-Fructose 1,6-bisphosphate (R00764, EC 2.7.1.90). Catalysed by ATP-dependent phosphofructokinase / diphosphate-dependent phosphofructokinase: pfp.
2-Oxoadipate <=> Glutaryl-CoA. 2-Oxoadipate + CoA + NAD+ <=> Glutaryl-CoA + CO2 + NADH + H+ (R01933, EC 1.2.1.-). Catalysed by dihydrolipoyl dehydrogenase: CCAX7_38290; 2-oxoglutarate dehydrogenase E2 component (dihydrolipoamide succinyltransferase): CCAX7_39000.
Deacetylcephalosporin C <=> Cephalosporin C. Cephalosporin C + H2O <=> Deacetylcephalosporin C + Acetate (R03062, EC 3.1.1.41). Catalysed by cephalosporin-C deacetylase: CCAX7_19090.
Indole <=> L-Tryptophan. L-Serine + Indole <=> L-Tryptophan + H2O (R00674, EC 4.2.1.20). Catalysed by tryptophan synthase alpha chain: trpA; tryptophan synthase beta chain: trpB.
Agmatine <=> Putrescine. Agmatine + H2O <=> Putrescine + Urea (R01157, EC 3.5.3.11). Catalysed by agmatinase: CCAX7_23490, CCAX7_26580.
Isocitrate <=> Oxalosuccinate. Isocitrate + NADP+ <=> Oxalosuccinate + NADPH + H+ (R01899, EC 1.1.1.42). Catalysed by isocitrate dehydrogenase: leuB_1 (CCAX7_20020).
Oxalosuccinate <=> 2-Oxoglutarate. Oxalosuccinate <=> 2-Oxoglutarate + CO2 (R00268, EC 1.1.1.42). Catalysed by isocitrate dehydrogenase: leuB_1.
(S)-Malate <=> Fumarate. (S)-Malate <=> Fumarate + H2O (R01082, EC 4.2.1.2). Catalysed by fumarate hydratase, class II: fumC (CCAX7_44250).
D-Glucose 1-phosphate <=> alpha-D-Glucose 6-phosphate (R00959, EC 5.4.2.2). Catalysed by phosphoglucomutase: celB (CCAX7_58100).
alpha-D-Glucose 6-phosphate <=> beta-D-Glucose 6-phosphate (R02739, EC 5.3.1.9). Catalysed by glucose-6-phosphate isomerase: pgi (CCAX7_47510).
beta-D-Glucose 6-phosphate <=> D-Glucono-1,5-lactone 6-phosphate. beta-D-Glucose 6-phosphate + NADP+ <=> D-Glucono-1,5-lactone 6-phosphate + NADPH + H+ (R02736, EC 1.1.1.363, 1.1.1.49). Catalysed by glucose-6-phosphate 1-dehydrogenase: zwf (CCAX7_002210).
D-Glucono-1,5-lactone 6-phosphate <=> 6-Phospho-D-gluconate. D-Glucono-1,5-lactone 6-phosphate + H2O <=> 6-Phospho-D-gluconate (R02035, EC 3.1.1.31). Catalysed by 6-phosphogluconolactonase: CCAX7_50450.
6-Phospho-D-gluconate <=> D-Ribulose 5-phosphate. 6-Phospho-D-gluconate + NADP+ <=> D-Ribulose 5-phosphate + CO2 + NADPH + H+ (R01528, EC 1.1.1.44). Catalysed by 6-phosphogluconate dehydrogenase: gndA (CCAX7_002220), gnd (CCAX7_002230).
6-Phospho-D-gluconate <=> D-Ribulose 5-phosphate. 6-Phospho-D-gluconate + NAD+ <=> D-Ribulose 5-phosphate + CO2 + NADH + H+ (R10221, EC 1.1.1.343). Catalysed by 6-phosphogluconate dehydrogenase: gndA, gnd.
beta-D-Glucose 6-phosphate <=> D-Glucono-1,5-lactone 6-phosphate. beta-D-Glucose 6-phosphate + NAD+ <=> D-Glucono-1,5-lactone 6-phosphate + NADH + H+ (R10907, EC 1.1.1.363). Catalysed by glucose-6-phosphate 1-dehydrogenase: zwf.
alpha-D-Glucose 6-phosphate <=> beta-D-Fructose 6-phosphate (R02740, EC 5.3.1.9). Catalysed by glucose-6-phosphate isomerase: pgi.
alpha-D-Glucose 6-phosphate <=> D-Fructose 6-phosphate (R13199, EC 5.3.1.9). Catalysed by glucose-6-phosphate isomerase: pgi.
D-Glucose 1-phosphate <=> D-Glucose 6-phosphate (R08639, EC 5.4.2.2). Catalysed by phosphoglucomutase: celB.
D-Glucose 6-phosphate <=> D-Glucose. ATP + D-Glucose <=> ADP + D-Glucose 6-phosphate (R00299, EC 2.7.1.2). Catalysed by glucokinase: CCAX7_001120.
D-Glucose 6-phosphate <=> D-Fructose 6-phosphate (R00771, EC 5.3.1.9). Catalysed by glucose-6-phosphate isomerase: pgi.
Starch <=> D-Glucose 1-phosphate. Starch + Orthophosphate <=> Amylose + D-Glucose 1-phosphate (R02111, EC 2.4.1.1). Catalysed by glycogen phosphorylase: CCAX7_11850.
Starch <=> Maltose + Dextrin. Starch <=> Dextrin + Maltose (R02112, EC 3.2.1.1). Catalysed by alpha-amylase: CCAX7_48530.
Maltodextrin <=> Maltose. Maltodextrin + H2O <=> Maltose (R11262, EC 3.2.1.1). Catalysed by alpha-amylase: CCAX7_48530.
Succinate <=> Succinyl-CoA. ATP + Succinate + CoA <=> ADP + Orthophosphate + Succinyl-CoA (R00405, EC 6.2.1.5). Catalysed by succinyl-CoA synthetase alpha subunit: CCAX7_47570; succinyl-CoA synthetase beta subunit: sucC (CCAX7_47590).
Succinate <=> Fumarate. Quinone + Succinate <=> Hydroquinone + Fumarate (R02164, EC 1.3.5.1). Catalysed by succinate dehydrogenase flavoprotein subunit: sdhA (CCAX7_47530); succinate dehydrogenase iron-sulfur subunit: sdhB (CCAX7_47520); succinate dehydrogenase cytochrome b subunit: CCAX7_47540.
L-Threonine <=> 2-Oxobutanoate. L-Threonine <=> 2-Oxobutanoate + Ammonia (R00996, EC 4.3.1.19). Catalysed by threonine dehydratase: CCAX7_13590, ilvA, CCAX7_60720.
Hydroxychlorobactene <=> Hydroxychlorobactene glucoside (R07544). Catalysed by chlorobactene glucosyltransferase: CCAX7_49100.
1'-Hydroxy-gamma-carotene <=> 1'-Hydroxy-gamma-carotene glucoside (R07546). Catalysed by chlorobactene glucosyltransferase: CCAX7_49100.
Penicillin <=> Penicilloic acid. Penicillin + H2O <=> Penicilloic acid (R06363, EC 3.5.2.6). Catalysed by beta-lactamase class A: penA (CCAX7_28950).
Aminofructose 6-phosphate <=> Iminoerythrose 4-phosphate. Aminofructose 6-phosphate + D-Ribose 5-phosphate <=> Iminoerythrose 4-phosphate + Sedoheptulose 7-phosphate (R06590, EC 2.2.1.1). Catalysed by transketolase: CCAX7_43310.
Cadaverine <=> 5-Aminopentanal. Cadaverine + H2O + Oxygen <=> 5-Aminopentanal + Ammonia + Hydrogen peroxide (R06740, EC 1.4.3.21). Catalysed by primary-amine oxidase: CCAX7_007060.
4,4'-Diaponeurosporene <=> 4,4'-Diaponeurosporenic acid. 4,4'-Diaponeurosporene + 3 Reduced acceptor + 3 Oxygen <=> 4,4'-Diaponeurosporenic acid + 3 Acceptor + 4 H2O (R07654). Catalysed by diapolycopene oxygenase: CCAX7_45230.
4,4'-Diapolycopene <=> 4,4'-Diapolycopenedial. 4,4'-Diapolycopene + 4 Reduced acceptor + 4 Oxygen <=> 4,4'-Diapolycopenedial + 4 Acceptor + 6 H2O (R09671, EC 1.14.99.44). Catalysed by diapolycopene oxygenase: CCAX7_45230.
AMP <=> ADP. ATP + AMP <=> 2 ADP (R00127, EC 2.7.4.3). Catalysed by adenylate kinase: adk_1 (CCAX7_33820).
IMP <=> 1-(5'-Phosphoribosyl)-5-formamido-4-imidazolecarboxamide. IMP + H2O <=> 1-(5'-Phosphoribosyl)-5-formamido-4-imidazolecarboxamide (R01127, EC 3.5.4.10). Catalysed by phosphoribosylaminoimidazolecarboxamide formyltransferase / IMP cyclohydrolase: purH (CCAX7_44330).
IMP <=> Xanthosine 5'-phosphate. IMP + NAD+ + H2O <=> Xanthosine 5'-phosphate + NADH + H+ (R01130, EC 1.1.1.205). Catalysed by IMP dehydrogenase: CCAX7_50760.
Xanthosine 5'-phosphate <=> Xanthine. Xanthosine 5'-phosphate + Diphosphate <=> Xanthine + 5-Phospho-alpha-D-ribose 1-diphosphate (R02142, EC 2.4.2.8). Catalysed by hypoxanthine phosphoribosyltransferase: CCAX7_50730.
Xanthosine 5'-phosphate <=> Xanthosine. Xanthosine 5'-phosphate + H2O <=> Xanthosine + Orthophosphate (R02719, EC 3.1.3.5). Catalysed by 5'/3'-nucleotidase: surE (CCAX7_53150).
Sulfate <=> Adenylyl sulfate. ATP + Sulfate <=> Diphosphate + Adenylyl sulfate (R00529, EC 2.7.7.4). Catalysed by sulfate adenylyltransferase subunit 1: cysN (CCAX7_46080); sulfate adenylyltransferase subunit 2: cysD (CCAX7_46070).
Ethanol <=> Acetaldehyde. Ethanol + NADP+ <=> Acetaldehyde + NADPH + H+ (R00746, EC 1.1.1.2). Catalysed by alcohol dehydrogenase (NADP+): CCAX7_64200.
5-Phosphoribosylamine <=> 5-Phospho-alpha-D-ribose 1-diphosphate. 5-Phosphoribosylamine + Diphosphate + L-Glutamate <=> L-Glutamine + 5-Phospho-alpha-D-ribose 1-diphosphate + H2O (R01072, EC 2.4.2.14). Catalysed by amidophosphoribosyltransferase: purF (CCAX7_28410).
L-Leucine <=> 4-Methyl-2-oxopentanoate. L-Leucine + 2-Oxoglutarate <=> 4-Methyl-2-oxopentanoate + L-Glutamate (R01090, EC 2.6.1.42). Catalysed by branched-chain amino acid aminotransferase: CCAX7_34210.
alpha-D-Glucose <=> beta-D-Glucose (R01602, EC 5.1.3.3). Catalysed by aldose 1-epimerase: galM_1 (CCAX7_44060).
beta-D-Glucose <=> beta-D-Glucose 6-phosphate. ATP + beta-D-Glucose <=> ADP + beta-D-Glucose 6-phosphate (R01600, EC 2.7.1.2). Catalysed by glucokinase: CCAX7_001120.
alpha-D-Glucose <=> alpha-D-Glucose 6-phosphate. ATP + alpha-D-Glucose <=> ADP + alpha-D-Glucose 6-phosphate (R01786, EC 2.7.1.2). Catalysed by glucokinase: CCAX7_001120.
N-Acetylornithine <=> N-Acetyl-L-glutamate 5-semialdehyde. N-Acetylornithine + 2-Oxoglutarate <=> N-Acetyl-L-glutamate 5-semialdehyde + L-Glutamate (R02283, EC 2.6.1.11). Catalysed by acetylornithine/N-succinyldiaminopimelate aminotransferase: argD_1 (CCAX7_006790).
Prunasin <=> Mandelonitrile. Prunasin + H2O <=> Mandelonitrile + D-Glucose (R02558, EC 3.2.1.21). Catalysed by beta-glucosidase: bglX, CCAX7_23010, CCAX7_40950, CCAX7_57240, CCAX7_57250, CCAX7_63570; beta-glucosidase: bgl.
Prunasin <=> Amygdalin. Prunasin + D-Glucose <=> Amygdalin + H2O (R02985, EC 3.2.1.21). Catalysed by beta-glucosidase: bglX, CCAX7_23010, CCAX7_40950, CCAX7_57240, CCAX7_57250, CCAX7_63570; beta-glucosidase: bgl.
5-Phosphoribosylamine <=> 5'-Phosphoribosylglycinamide. ATP + 5-Phosphoribosylamine + Glycine <=> ADP + Orthophosphate + 5'-Phosphoribosylglycinamide (R04144, EC 6.3.4.13). Catalysed by phosphoribosylamine---glycine ligase: purD (CCAX7_003680).
5'-Phosphoribosylglycinamide <=> 5'-Phosphoribosyl-N-formylglycinamide. 10-Formyltetrahydrofolate + 5'-Phosphoribosylglycinamide <=> Tetrahydrofolate + 5'-Phosphoribosyl-N-formylglycinamide (R04325, EC 2.1.2.2). Catalysed by phosphoribosylglycinamide formyltransferase 1: purN (CCAX7_42260).
5'-Phosphoribosyl-N-formylglycinamide <=> 2-(Formamido)-N1-(5'-phosphoribosyl)acetamidine. ATP + 5'-Phosphoribosyl-N-formylglycinamide + L-Glutamine + H2O <=> ADP + Orthophosphate + 2-(Formamido)-N1-(5'-phosphoribosyl)acetamidine + L-Glutamate (R04463, EC 6.3.5.3). Catalysed by phosphoribosylformylglycinamidine synthase subunit PurS: purS (CCAX7_28540); phosphoribosylformylglycinamidine synthase subunit PurQ / glutaminase: purQ; phosphoribosylformylglycinamidine synthase subunit PurL: purL (CCAX7_28420).
2-(Formamido)-N1-(5'-phosphoribosyl)acetamidine <=> Aminoimidazole ribotide. ATP + 2-(Formamido)-N1-(5'-phosphoribosyl)acetamidine <=> ADP + Orthophosphate + Aminoimidazole ribotide (R04208, EC 6.3.3.1). Catalysed by phosphoribosylformylglycinamidine cyclo-ligase: purM (CCAX7_37380).
Aminoimidazole ribotide <=> 5-Carboxyamino-1-(5-phospho-D-ribosyl)imidazole. ATP + Aminoimidazole ribotide + HCO3- <=> ADP + Orthophosphate + 5-Carboxyamino-1-(5-phospho-D-ribosyl)imidazole (R07404, EC 6.3.4.18). Catalysed by 5-(carboxyamino)imidazole ribonucleotide synthase: purK (CCAX7_49340).
5-Carboxyamino-1-(5-phospho-D-ribosyl)imidazole <=> 1-(5-Phospho-D-ribosyl)-5-amino-4-imidazolecarboxylate (R07405, EC 5.4.99.18). Catalysed by 5-(carboxyamino)imidazole ribonucleotide mutase: purE (CCAX7_49350).
1-(5-Phospho-D-ribosyl)-5-amino-4-imidazolecarboxylate <=> 1-(5'-Phosphoribosyl)-5-amino-4-(N-succinocarboxamide)-imidazole. ATP + 1-(5-Phospho-D-ribosyl)-5-amino-4-imidazolecarboxylate + L-Aspartate <=> ADP + Orthophosphate + 1-(5'-Phosphoribosyl)-5-amino-4-(N-succinocarboxamide)-imidazole (R04591, EC 6.3.2.6). Catalysed by phosphoribosylaminoimidazole-succinocarboxamide synthase: purC (CCAX7_59020).
1-(5'-Phosphoribosyl)-5-amino-4-(N-succinocarboxamide)-imidazole <=> 1-(5'-Phosphoribosyl)-5-amino-4-imidazolecarboxamide. 1-(5'-Phosphoribosyl)-5-amino-4-(N-succinocarboxamide)-imidazole <=> Fumarate + 1-(5'-Phosphoribosyl)-5-amino-4-imidazolecarboxamide (R04559, EC 4.3.2.2). Catalysed by adenylosuccinate lyase: purB (CCAX7_28550).
1-(5'-Phosphoribosyl)-5-amino-4-imidazolecarboxamide <=> 1-(5'-Phosphoribosyl)-5-formamido-4-imidazolecarboxamide. 10-Formyltetrahydrofolate + 1-(5'-Phosphoribosyl)-5-amino-4-imidazolecarboxamide <=> Tetrahydrofolate + 1-(5'-Phosphoribosyl)-5-formamido-4-imidazolecarboxamide (R04560, EC 2.1.2.3). Catalysed by phosphoribosylaminoimidazolecarboxamide formyltransferase / IMP cyclohydrolase: purH.
2-Octaprenyl-6-methoxy-1,4-benzoquinone <=> 2-Octaprenyl-3-methyl-6-methoxy-1,4-benzoquinone. 2-Octaprenyl-6-methoxy-1,4-benzoquinone + S-Adenosyl-L-methionine <=> 2-Octaprenyl-3-methyl-6-methoxy-1,4-benzoquinone + S-Adenosyl-L-homocysteine (R04990). Catalysed by demethylmenaquinone methyltransferase / 2-methoxy-6-polyprenyl-1,4-benzoquinol methylase: menG.
D-Fructose <=> D-Fructose 6-phosphate. ATP + D-Fructose <=> ADP + D-Fructose 6-phosphate (R00760, EC 2.7.1.4). Catalysed by fructokinase: CCAX7_42270.
Sucrose <=> D-Fructose. Sucrose + H2O <=> D-Fructose + D-Glucose (R00801, EC 3.2.1.20). Catalysed by alpha-glucosidase: CCAX7_62910.
(S)-3-Methyl-2-oxopentanoic acid + Enzyme N6-(lipoyl)lysine <=> [Dihydrolipoyllysine-residue (2-methylpropanoyl)transferase] S-(2-methylbutanoyl)dihydrolipoyllysine + CO2 (R04225, EC 1.2.4.4). Catalysed by 2-oxoisovalerate dehydrogenase E1 component: CCAX7_64730.
Prephytoene diphosphate <=> all-trans-Phytoene + Diphosphate (R07270, EC 2.5.1.32). Catalysed by 15-cis-phytoene synthase: CCAX7_21630.
Enzyme N6-(dihydrolipoyl)lysine + NAD+ <=> Enzyme N6-(lipoyl)lysine + NADH + H+ (R07618, EC 1.8.1.4). Catalysed by dihydrolipoyl dehydrogenase: CCAX7_38290.

## Other genes on the map
CCAX7_64260: pyruvate, phosphate dikinase [K01006; EC 2.7.9.1]
CCAX7_42880: phosphate acyltransferase [K03621; EC 2.3.1.274]

## Modules complete in this genome
Lysine biosynthesis, DAP aminotransferase pathway, aspartate => lysine (M00527)
Valine/isoleucine biosynthesis, pyruvate => valine / 2-oxobutanoate => isoleucine (M00019)
Cysteine biosynthesis, serine => cysteine (M00021)
Tryptophan biosynthesis, chorismate => tryptophan (M00023)
Leucine biosynthesis, 2-oxoisovalerate => 2-oxoisocaproate (M00432)
dTDP-L-Rha biosynthesis, Glc-1P => dTDP-L-Rha (M00793)

## Related pathways
Glycolysis / Gluconeogenesis; Citrate cycle (TCA cycle); Pentose phosphate pathway; Ascorbate and aldarate metabolism; Ubiquinone and other terpenoid-quinone biosynthesis; Arginine biosynthesis; Purine metabolism; Alanine, aspartate and glutamate metabolism; Glycine, serine and threonine metabolism; Monobactam biosynthesis; Cysteine and methionine metabolism; Valine, leucine and isoleucine degradation; Valine, leucine and isoleucine biosynthesis; Lysine biosynthesis; Penicillin and cephalosporin biosynthesis; Histidine metabolism; Tryptophan metabolism; Phenylalanine, tyrosine and tryptophan biosynthesis; Novobiocin biosynthesis; Cyanoamino acid metabolism; Starch and sucrose metabolism; Streptomycin biosynthesis; Polyketide sugar unit biosynthesis; Acarbose and validamycin biosynthesis; Glycerophospholipid metabolism; Glyoxylate and dicarboxylate metabolism; Butanoate metabolism; Riboflavin metabolism; Pantothenate and CoA biosynthesis; Porphyrin metabolism; Terpenoid backbone biosynthesis; Carotenoid biosynthesis; Biosynthesis of various plant secondary metabolites
